menaquinol-13 biosynthesis in Nostoc punctiforme
Subsystem of Nostoc-punctiforme (paromita98/RECONSTRUCTION-OF-GENOME-SCALE-METABOLIC-MODEL), a genome-scale metabolic model of Nostoc punctiforme. It holds 3 reactions.

1. rxn04674, EC 2.1.1.163
   S-Adenosyl-L-methionine + Demethylphylloquinone → H+ + S-Adenosyl-homocysteine + Vitamin K1  (cytosol)

2. S-adenosylmethione:2-demthylmenaquinole methyltransferase (menaquinone 8), EC 2.1.1.163
   S-Adenosyl-L-methionine + 2-Demethylmenaquinol 8 → H+ + S-Adenosyl-homocysteine + Menaquinol 8  (cytosol)

3. RXN-9220, EC 2.1.1.163
   S-Adenosyl-L-methionine + 2-[(2E,6E,10E,14E,18E)-3,7,11,15,19,23-hexamethyltetracosa-2,6,10,14,18,22-hexaen-1-yl]naphthalene-1,4-diol → H+ + S-Adenosyl-homocysteine + Menaquinol6  (cytosol)